One subsystem of Bordetella_SEED_model (cristalzucsd/Achromobacter_xylosoxidans), a genome-scale metabolic model of Achromobacter: 3 reactions and 3 genes.
The model file names no subsystems; reactions are grouped by the subsystem or pathway that their identifiers have in BiGG, VMH, KEGG or MetaCyc, so a group may be only a fragment of its pathway.

reaction | equation | compartment | EC | gene rule | PMID
R05649 | H2O + NAD + 1-Hydroxy-2-naphthaldehyde ⇌ 2 H+ + NADH + 1-Hydroxy-2-naphthoate | cytosol_0 | 1.2.1.- | fig or 222.273.peg.2160 | -
benzene 1 4 dicarboxylate NADH oxygen oxidoreductase 1 2 hydroxylating | H+ + NADH + O2 + Terephthalate ⇌ NAD + Terephthalate-1,2-cis-dihydrodiol | cytosol_0 | 1.14.12.15 | fig or 222.273.peg.2299 | -
2 formylbenzoate NAD plus oxidoreductase | H2O + NAD + o-Formylbenzoic acid ⇌ 2 H+ + NADH + Phthalate | cytosol_0 | 1.2.1.78 | fig or 222.273.peg.2160 | -

Subsystem: Polycyclic aromatic hydrocarbon degradation